L-phenylalanine degradation II (anaerobic) in an organism or community that the file does not name
Subsystem of Rectum.out.p_ctg.gfa.seq.fa.len.linear.fa.bin.1271 (ParkinsonLab/ChickenGIT_modeling), a genome-scale metabolic model of an organism or community that the file does not name. It holds 3 reactions and 1 gene.

reaction | equation | compartment | EC | gene rule | PMID
rxn00483_c0: L-Tryptophan:2-oxoglutarate aminotransferase | 2-Oxoglutarate + L-Tryptophan <=> L-Glutamate + Indolepyruvate | cytosol | 2.6.1.1, 2.6.1.57, 2.6.1.27 | sequence_1_764525_763350 | -
rxn00493_c0: L-Phenylalanine:2-oxoglutarate aminotransferase | 2-Oxoglutarate + L-Phenylalanine <=> L-Glutamate + Phenylpyruvate | cytosol | 2.6.1.1, 2.6.1.57, 2.6.1.27 | sequence_1_764525_763350 | -
rxn01947_c0: 5-Hydroxy-L-tryptophan:2-oxoglutarate aminotransferase | 2-Oxoglutarate + 5-Hydroxy-L-tryptophan <=> L-Glutamate + 5-Hydroxyindolepyruvate | cytosol | 2.6.1.1, 2.6.1.57, 2.6.1.27 | sequence_1_764525_763350 | -